A KEGG organism pathway
Organism: Lysinibacillus sp. CD3-6 (Prokaryotes > Bacteria > Bacilli > Lysinibacillus)
Projected from a reference pathway through KEGG orthologs, so not all of it need apply to this organism.

## Reaction sequence 1
1) Pyruvate => (S)-2-Acetolactate. (S)-2-Acetolactate + CO2 <=> 2 Pyruvate (R00226, EC 2.2.1.6). Catalysed by acetolactate synthase I/II/III large subunit: ilvB (FH508_0014215); acetolactate synthase I/III small subunit: ilvN (FH508_0014210).
2) (S)-2-Acetolactate <=> 3-Hydroxy-3-methyl-2-oxobutanoic acid (R05071, EC 1.1.1.86). Catalysed by ketol-acid reductoisomerase: ilvC (FH508_0014205).
3) 3-Hydroxy-3-methyl-2-oxobutanoic acid => (R)-2,3-Dihydroxy-3-methylbutanoate. (R)-2,3-Dihydroxy-3-methylbutanoate + NADP+ <=> 3-Hydroxy-3-methyl-2-oxobutanoic acid + NADPH + H+ (R04440, EC 1.1.1.86). Catalysed by ketol-acid reductoisomerase: ilvC.
- Alternative to steps 2-3: (S)-2-Acetolactate => (R)-2,3-Dihydroxy-3-methylbutanoate. (R)-2,3-Dihydroxy-3-methylbutanoate + NADP+ <=> (S)-2-Acetolactate + NADPH + H+ (R04439, EC 1.1.1.86). Catalysed by ketol-acid reductoisomerase: ilvC.
4) (R)-2,3-Dihydroxy-3-methylbutanoate => 3-Methyl-2-oxobutanoic acid. (R)-2,3-Dihydroxy-3-methylbutanoate <=> 3-Methyl-2-oxobutanoic acid + H2O (R04441, EC 4.2.1.9). Catalysed by dihydroxy-acid dehydratase: ilvD (FH508_0014220).
5) 3-Methyl-2-oxobutanoic acid <=> L-Valine. L-Valine + 2-Oxoglutarate <=> 3-Methyl-2-oxobutanoic acid + L-Glutamate (R01214, EC 2.6.1.42). Catalysed by branched-chain amino acid aminotransferase: FH508_0006890.
6) New starting compound: 2-Oxobutanoate => (S)-2-Aceto-2-hydroxybutanoate. Pyruvate + 2-Oxobutanoate <=> (S)-2-Aceto-2-hydroxybutanoate + CO2 (R08648, EC 2.2.1.6). Catalysed by acetolactate synthase I/II/III large subunit: ilvB; acetolactate synthase I/III small subunit: ilvN.
7) (S)-2-Aceto-2-hydroxybutanoate <=> (R)-3-Hydroxy-3-methyl-2-oxopentanoate (R05069, EC 1.1.1.86). Catalysed by ketol-acid reductoisomerase: ilvC.
8) (R)-3-Hydroxy-3-methyl-2-oxopentanoate => (R)-2,3-Dihydroxy-3-methylpentanoate. (R)-2,3-Dihydroxy-3-methylpentanoate + NADP+ <=> (R)-3-Hydroxy-3-methyl-2-oxopentanoate + NADPH + H+ (R05068, EC 1.1.1.86). Catalysed by ketol-acid reductoisomerase: ilvC.
9) (R)-2,3-Dihydroxy-3-methylpentanoate => (S)-3-Methyl-2-oxopentanoic acid. (R)-2,3-Dihydroxy-3-methylpentanoate <=> (S)-3-Methyl-2-oxopentanoic acid + H2O (R05070, EC 4.2.1.9). Catalysed by dihydroxy-acid dehydratase: ilvD.
10) (S)-3-Methyl-2-oxopentanoic acid <=> L-Isoleucine. L-Isoleucine + 2-Oxoglutarate <=> (S)-3-Methyl-2-oxopentanoic acid + L-Glutamate (R02199, EC 2.6.1.42). Catalysed by branched-chain amino acid aminotransferase: FH508_0006890.

## Reaction sequence 2
1) Oxaloacetate + Acetyl-CoA => Citrate. Citrate + CoA <=> Acetyl-CoA + H2O + Oxaloacetate (R00351, EC 2.3.3.5). Catalysed by 2-methylcitrate synthase: citZ (FH508_0017980).
2) Citrate => Isocitrate. Citrate <=> cis-Aconitate + H2O (R01325, EC 4.2.1.3). Catalysed by aconitate hydratase A / 2-methylisocitrate dehydratase: acnA (FH508_0011175). Then: Isocitrate <=> cis-Aconitate + H2O (R01900, EC 4.2.1.3). Catalysed by aconitate hydratase A / 2-methylisocitrate dehydratase: acnA. Alternatively: Citrate <=> Isocitrate (R01324, EC 4.2.1.3). Catalysed by aconitate hydratase A / 2-methylisocitrate dehydratase: acnA.
3) Isocitrate => 2-Oxoglutarate. Isocitrate + NADP+ <=> Oxalosuccinate + NADPH + H+ (R01899, EC 1.1.1.42). Catalysed by isocitrate dehydrogenase: icd (FH508_0017975). Then: Oxalosuccinate <=> 2-Oxoglutarate + CO2 (R00268, EC 1.1.1.42). Catalysed by isocitrate dehydrogenase: icd. Alternatively: Isocitrate + NADP+ <=> 2-Oxoglutarate + CO2 + NADPH + H+ (R00267, EC 1.1.1.42). Catalysed by isocitrate dehydrogenase: icd.

## Reaction sequence 3
1) L-Glutamate => N-Acetyl-L-glutamate. Acetyl-CoA + L-Glutamate <=> CoA + N-Acetyl-L-glutamate (R00259, EC 2.3.1.1). Catalysed by glutamate N-acetyltransferase / amino-acid N-acetyltransferase: argJ (FH508_0018185).
2) N-Acetyl-L-glutamate => N-Acetyl-L-glutamate 5-phosphate. ATP + N-Acetyl-L-glutamate <=> ADP + N-Acetyl-L-glutamate 5-phosphate (R02649, EC 2.7.2.8). Catalysed by acetylglutamate kinase: argB (FH508_0018180).
3) N-Acetyl-L-glutamate 5-phosphate => N-Acetyl-L-glutamate 5-semialdehyde. N-Acetyl-L-glutamate 5-semialdehyde + Orthophosphate + NADP+ <=> N-Acetyl-L-glutamate 5-phosphate + NADPH + H+ (R03443, EC 1.2.1.38). Catalysed by N-acetyl-gamma-glutamyl-phosphate reductase: argC (FH508_0018190).
4) N-Acetyl-L-glutamate 5-semialdehyde => N-Acetylornithine. N-Acetylornithine + 2-Oxoglutarate <=> N-Acetyl-L-glutamate 5-semialdehyde + L-Glutamate (R02283, EC 2.6.1.11). Catalysed by acetylornithine/N-succinyldiaminopimelate aminotransferase: FH508_0018175.
5) N-Acetylornithine => L-Ornithine. N-Acetylornithine + L-Glutamate <=> L-Ornithine + N-Acetyl-L-glutamate (R02282, EC 2.3.1.35). Catalysed by glutamate N-acetyltransferase / amino-acid N-acetyltransferase: argJ.

## Reaction sequence 4
1) 3-Methyl-2-oxobutanoic acid + Acetyl-CoA => alpha-Isopropylmalate. alpha-Isopropylmalate + CoA <=> Acetyl-CoA + 3-Methyl-2-oxobutanoic acid + H2O (R01213, EC 2.3.3.13). Catalysed by 2-isopropylmalate synthase: FH508_0014200, FH508_0022330.
2) alpha-Isopropylmalate => (2R,3S)-3-Isopropylmalate. alpha-Isopropylmalate <=> 2-Isopropylmaleate + H2O (R03968, EC 4.2.1.33). Catalysed by 3-isopropylmalate/(R)-2-methylmalate dehydratase large subunit: leuC (FH508_0014190); 3-isopropylmalate/(R)-2-methylmalate dehydratase small subunit: leuD (FH508_0014185). Then: (2R,3S)-3-Isopropylmalate <=> 2-Isopropylmaleate + H2O (R04001, EC 4.2.1.33). Catalysed by 3-isopropylmalate/(R)-2-methylmalate dehydratase large subunit: leuC; 3-isopropylmalate/(R)-2-methylmalate dehydratase small subunit: leuD.
3) (2R,3S)-3-Isopropylmalate => 4-Methyl-2-oxopentanoate. (2R,3S)-3-Isopropylmalate + NAD+ <=> (2S)-2-Isopropyl-3-oxosuccinate + NADH + H+ (R04426, EC 1.1.1.85). Catalysed by 3-isopropylmalate dehydrogenase: leuB (FH508_0014195). Then: 4-Methyl-2-oxopentanoate + CO2 <=> (2S)-2-Isopropyl-3-oxosuccinate (R01652). Non-enzymatic.

## Reaction sequence 5 (genes listed for only part of it)
1) Pyruvate => (R)-2-Methylmalate. Reaction R07399. No gene is listed for this step.
2) (R)-2-Methylmalate => 2-Methylmaleate. (R)-2-Methylmalate <=> 2-Methylmaleate + H2O (R03896, EC 4.2.1.35). Catalysed by 3-isopropylmalate/(R)-2-methylmalate dehydratase large subunit: leuC; 3-isopropylmalate/(R)-2-methylmalate dehydratase small subunit: leuD.
3) 2-Methylmaleate => D-erythro-3-Methylmalate. 2-Methylmaleate + H2O <=> D-erythro-3-Methylmalate (R03898, EC 4.2.1.35). Catalysed by 3-isopropylmalate/(R)-2-methylmalate dehydratase large subunit: leuC; 3-isopropylmalate/(R)-2-methylmalate dehydratase small subunit: leuD.
4) D-erythro-3-Methylmalate => 2-Oxobutanoate. 2-Oxobutanoate + CO2 + NADH + H+ <=> D-erythro-3-Methylmalate + NAD+ (R00994, EC 1.1.1.85). Catalysed by 3-isopropylmalate dehydrogenase: leuB.

## Further reactions
- L-Aspartate => 4-Phospho-L-aspartate. ATP + L-Aspartate <=> ADP + 4-Phospho-L-aspartate (R00480, EC 2.7.2.4). Catalysed by aspartate kinase: FH508_0013805, FH508_0017605.
- 4-Phospho-L-aspartate => L-Aspartate 4-semialdehyde. L-Aspartate 4-semialdehyde + Orthophosphate + NADP+ <=> 4-Phospho-L-aspartate + NADPH + H+ (R02291, EC 1.2.1.11). Catalysed by aspartate-semialdehyde dehydrogenase: FH508_0005790.
- Links 2-Oxoglutarate + L-Phenylalanine and L-Glutamate + Phenylpyruvate. L-Phenylalanine + 2-Oxoglutarate <=> Phenylpyruvate + L-Glutamate (R00694, EC 2.6.1.1). Catalysed by aspartate aminotransferase: FH508_0008405.
- Links 2-Oxoglutarate + L-Tyrosine and L-Glutamate + 3-(4-Hydroxyphenyl)pyruvate. L-Tyrosine + 2-Oxoglutarate <=> 3-(4-Hydroxyphenyl)pyruvate + L-Glutamate (R00734, EC 2.6.1.1). Catalysed by aspartate aminotransferase: FH508_0008405.
- 2-Oxoglutarate => Succinyl-CoA. 2 Reduced ferredoxin + Succinyl-CoA + CO2 + 2 H+ <=> 2 Oxidized ferredoxin + 2-Oxoglutarate + CoA (R01197, EC 1.2.7.11, 1.2.7.3). Catalysed by 2-oxoglutarate/2-oxoacid ferredoxin oxidoreductase subunit alpha: FH508_0005940; 2-oxoglutarate/2-oxoacid ferredoxin oxidoreductase subunit beta: FH508_0005945.
- 2-Oxoglutarate => Succinyl-CoA. 2-Oxoglutarate + CoA + NAD+ <=> Succinyl-CoA + CO2 + NADH + H+ (R08549, EC 1.2.1.105). Catalysed by 2-oxoglutarate dehydrogenase E1 component: FH508_0012030; dihydrolipoyl dehydrogenase: lpdA (FH508_0003835), lpdA (FH508_0004600), lpdA (FH508_0014720); 2-oxoglutarate dehydrogenase E2 component (dihydrolipoamide succinyltransferase): odhB (FH508_0012025).
- 2-Oxoadipate => Glutaryl-CoA. 2-Oxoadipate + CoA + NAD+ <=> Glutaryl-CoA + CO2 + NADH + H+ (R01933, EC 1.2.1.-). Catalysed by dihydrolipoyl dehydrogenase: lpdA; 2-oxoglutarate dehydrogenase E2 component (dihydrolipoamide succinyltransferase): odhB.
- 2-Oxoadipate <=> L-2-Aminoadipate. L-2-Aminoadipate + 2-Oxoglutarate <=> 2-Oxoadipate + L-Glutamate (R01939, EC 2.6.1.39). Catalysed by 2-aminoadipate transaminase: FH508_0014560.
- Pyruvate => Acetyl-CoA. Pyruvate + CoA + NAD+ <=> Acetyl-CoA + CO2 + NADH + H+ (R00209, EC 1.2.1.104). Catalysed by pyruvate dehydrogenase E1 component subunit alpha: pdhA (FH508_0004585); pyruvate dehydrogenase E1 component subunit beta: FH508_0004590; dihydrolipoyl dehydrogenase: lpdA; pyruvate dehydrogenase E2 component (dihydrolipoyllysine-residue acetyltransferase): FH508_0004595.
- Pyruvate => Acetyl-CoA. 2 Reduced ferredoxin + Acetyl-CoA + CO2 + 2 H+ <=> 2 Oxidized ferredoxin + Pyruvate + CoA (R01196, EC 1.2.7.11). Catalysed by 2-oxoglutarate/2-oxoacid ferredoxin oxidoreductase subunit alpha: FH508_0005940; 2-oxoglutarate/2-oxoacid ferredoxin oxidoreductase subunit beta: FH508_0005945.
- 3-Methyl-2-oxobutanoic acid => 2-Methylpropanoyl-CoA. 3-Methyl-2-oxobutanoic acid + CoA + NAD+ <=> 2-Methylpropanoyl-CoA + CO2 + NADH + H+ (R01210, EC 1.2.1.25). Catalysed by 2-oxoisovalerate dehydrogenase E1 component subunit alpha: FH508_0014715; 2-oxoisovalerate dehydrogenase E1 component subunit beta: FH508_0014710; dihydrolipoyl dehydrogenase: lpdA; 2-oxoisovalerate dehydrogenase E2 component (dihydrolipoyl transacylase): FH508_0014705.
- 2-Oxobutanoate <=> (S)-2-Aminobutanoate. (S)-2-Aminobutanoate + 2-Oxoglutarate <=> 2-Oxobutanoate + L-Glutamate (R10991, EC 2.6.1.42). Catalysed by branched-chain amino acid aminotransferase: FH508_0006890.
- (S)-3-Methyl-2-oxopentanoic acid => (S)-2-Methylbutanoyl-CoA. (S)-3-Methyl-2-oxopentanoic acid + CoA + NAD+ <=> (S)-2-Methylbutanoyl-CoA + CO2 + NADH + H+ (R03171, EC 1.2.1.25). Catalysed by 2-oxoisovalerate dehydrogenase E1 component subunit alpha: FH508_0014715; 2-oxoisovalerate dehydrogenase E1 component subunit beta: FH508_0014710; dihydrolipoyl dehydrogenase: lpdA; 2-oxoisovalerate dehydrogenase E2 component (dihydrolipoyl transacylase): FH508_0014705.
- Oxaloacetate <=> L-Aspartate. L-Aspartate + 2-Oxoglutarate <=> Oxaloacetate + L-Glutamate (R00355, EC 2.6.1.1). Catalysed by aspartate aminotransferase: FH508_0008405.
- alpha-Isopropylmalate => (2R,3S)-3-Isopropylmalate. (2R,3S)-3-Isopropylmalate <=> alpha-Isopropylmalate (R10170, EC 4.2.1.33). Catalysed by 3-isopropylmalate/(R)-2-methylmalate dehydratase large subunit: leuC; 3-isopropylmalate/(R)-2-methylmalate dehydratase small subunit: leuD.
- (2R,3S)-3-Isopropylmalate => 4-Methyl-2-oxopentanoate. (2R,3S)-3-Isopropylmalate + NAD+ <=> 4-Methyl-2-oxopentanoate + CO2 + NADH + H+ (R10052, EC 1.1.1.85). Catalysed by 3-isopropylmalate dehydrogenase: leuB.
- 4-Methyl-2-oxopentanoate <=> L-Leucine. L-Leucine + 2-Oxoglutarate <=> 4-Methyl-2-oxopentanoate + L-Glutamate (R01090, EC 2.6.1.42). Catalysed by branched-chain amino acid aminotransferase: FH508_0006890.
- 4-Methyl-2-oxopentanoate => 3-Methylbutanoyl-CoA. 4-Methyl-2-oxopentanoate + CoA + NAD+ <=> 3-Methylbutanoyl-CoA + CO2 + NADH + H+ (R01651, EC 1.2.1.25). Catalysed by 2-oxoisovalerate dehydrogenase E1 component subunit alpha: FH508_0014715; 2-oxoisovalerate dehydrogenase E1 component subunit beta: FH508_0014710; dihydrolipoyl dehydrogenase: lpdA; 2-oxoisovalerate dehydrogenase E2 component (dihydrolipoyl transacylase): FH508_0014705.
- L-Alanine <=> Pyruvate. L-Alanine + Glyoxylate <=> Pyruvate + Glycine (R00369, EC 2.6.1.-). Catalysed by 2-aminoadipate transaminase: FH508_0014560.
- 2-(2'-Methylthio)ethylmalic acid <=> 3-(2'-Methylthio)ethylmalic acid (R08620, EC 4.2.1.170). Catalysed by 3-isopropylmalate/(R)-2-methylmalate dehydratase large subunit: leuC.
- Links 2-Oxo-5-methylthiopentanoic acid and Homomethionine. 2-Oxo-5-methylthiopentanoic acid + L-Amino acid <=> Homomethionine + 2-Oxo acid (R08622, EC 2.6.1.-). Catalysed by branched-chain amino acid aminotransferase: FH508_0006890.
- 2-(3'-Methylthio)propylmalic acid <=> 3-(3'-Methylthio)propylmalic acid (R08624, EC 4.2.1.170). Catalysed by 3-isopropylmalate/(R)-2-methylmalate dehydratase large subunit: leuC.
- Links 2-Oxo-6-methylthiohexanoic acid and Dihomomethionine. 2-Oxo-6-methylthiohexanoic acid + L-Amino acid <=> Dihomomethionine + 2-Oxo acid (R08626, EC 2.6.1.-). Catalysed by branched-chain amino acid aminotransferase: FH508_0006890.
- 2-(4'-Methylthio)butylmalic acid <=> 3-(4'-Methylthio)butylmalic acid (R08628, EC 4.2.1.170). Catalysed by 3-isopropylmalate/(R)-2-methylmalate dehydratase large subunit: leuC.
- 2-(5'-Methylthio)pentylmalic acid <=> 3-(5'-Methylthio)pentylmalic acid (R08634, EC 4.2.1.170). Catalysed by 3-isopropylmalate/(R)-2-methylmalate dehydratase large subunit: leuC.
- 2-(6'-Methylthio)hexylmalic acid <=> 3-(6'-Methylthio)hexylmalic acid (R08641, EC 4.2.1.170). Catalysed by 3-isopropylmalate/(R)-2-methylmalate dehydratase large subunit: leuC.
- 2-(7'-Methylthio)heptylmalic acid <=> 3-(7'-Methylthio)heptylmalic acid (R08645, EC 4.2.1.170). Catalysed by 3-isopropylmalate/(R)-2-methylmalate dehydratase large subunit: leuC.

The pathway described above: 2-Oxocarboxylic acid metabolism - Lysinibacillus sp. CD3-6
KEGG pathway lyc01210
Class: Pathway map

2-Oxocarboxylic acids, also called 2-oxo acids and alpha-keto acids, are the most elementary set of metabolites that includes pyruvate (2-oxopropanoate), 2-oxobutanoate, oxaloacetate (2-oxosuccinate) and 2-oxoglutarate. This diagram illustrates the architecture of chain extension and modification reaction modules for 2-oxocarboxylic acids. The chain extension module RM001 is a tricarboxylic pathway where acetyl-CoA derived carbon is used to extend the chain length by one. The chain modification modules RM002 (including RM032) and RM033, together with a reductive amination step (RC00006 or RC00036), generate basic and branched-chain amino acids, respectively. The modification module RM030 is used in the biosynthesis of glucosinolates, a class of plant secondary metabolites, for conversion to oxime followed by addition of thio-glucose moiety. Furthermore, the chain extension from 2-oxoadipate to 2-oxosuberate is followed by coenzyme B biosynthesis in methonogenic archaea.

## Modules complete in this genome
- Valine/isoleucine biosynthesis, pyruvate => valine / 2-oxobutanoate => isoleucine (M00019)
- Ornithine biosynthesis, glutamate => ornithine (M00028)
- Citrate cycle, first carbon oxidation, oxaloacetate => 2-oxoglutarate (M00010)
- Citrate cycle, second carbon oxidation, 2-oxoglutarate => oxaloacetate (M00011)
- Leucine biosynthesis, 2-oxoisovalerate => 2-oxoisocaproate (M00432)
- Pyruvate oxidation, pyruvate => acetyl-CoA (M00307)
